Urea cycle in Staphylococcus aureus M0154
Subsystem of AGORA2 Staphylococcus aureus M0154, a genome-scale metabolic model of Staphylococcus aureus M0154, version 2.01. It holds 6 reactions and 7 genes.

1. N-acetylglutamate synthase, EC 2.3.1.1
   Acetyl-CoA + L-glutamate → N-acetyl-L-glutamate(2-) + CoA + H+  (cytosol)
   Genes: 1158512.3.130_19_1.peg or 1158512.3.130_19_1.peg

2. Acetylornithine deacetylase, reversible, EC 3.5.1.14, 3.5.1.16
   N(2)-acetyl-L-ornithine + H2O ⇌ Acetate + Ornithine  (cytosol)
   Genes: 1158512.3.132.peg or 1158512.3.881_8.peg

3. ornithine carbamoyltransferase, EC 2.1.3.3
   Carbamoyl phosphate + Ornithine ⇌ L-citrulline + H+ + phosphate  (cytosol)
   Genes: 1158512.3.1091_21.peg or 1158512.3.2569_21.peg

4. N-acetyl-g-glutamyl-phosphate reductase, EC 1.2.1.38
   2-acetamido-5-oxopentanoate + NADP+ + phosphate ⇌ N-acetyl-L-gamma-glutamyl phosphate(3-) + H+ + NADPH  (cytosol)
   Genes: 1158512.3.129.peg

5. Arginase, EC 3.5.3.1
   L-arginine + H2O → Ornithine + Urea  (cytosol)
   Genes: UG7_RS05390

6. Spermidine Synthase, EC 2.5.1.16
   S-Adenosylmethioninamine + Putrescine → 5-Methylthioadenosine + H+ + Spermidine  (cytosol)